Pathway: Metabolic pathways - Buceros rhinoceros silvestris (rhinoceros hornbill) (part 4 of 11)
KEGG pathway brhi01100
Organism: Buceros rhinoceros silvestris (rhinoceros hornbill) (Eukaryotes > Animals > Birds > other Telluraves)
Projected from a reference pathway through KEGG orthologs, so not all of it need apply to this organism.

Cholesterol biosynthesis, FPP => cholesterol (module M00101, partly present)
(7) 14-Demethyllanosterol <=> 4alpha-Methylzymosterol-4-carboxylate. 14-Demethyllanosterol + 6 Ferrocytochrome b5 + 3 Oxygen + 6 H+ <=> 4alpha-Methylzymosterol-4-carboxylate + 6 Ferricytochrome b5 + 4 H2O (R07509, EC 1.14.18.9). Catalysed by methylsterol monooxygenase: MSMO1 (104498919).
(8) 4alpha-Methylzymosterol-4-carboxylate <=> 3-Keto-4-methylzymosterol. 4alpha-Methylzymosterol-4-carboxylate + NADP+ <=> 3-Keto-4-methylzymosterol + NADPH + H+ + CO2 (R07494, EC 1.1.1.170). Catalysed by sterol-4alpha-carboxylate 3-dehydrogenase (decarboxylating): NSDHL (104501802).
(9) 3-Keto-4-methylzymosterol <=> 4alpha-Methylzymosterol. 3-Keto-4-methylzymosterol + NADPH + H+ <=> 4alpha-Methylzymosterol + NADP+ (R07495, EC 1.1.1.270). Catalysed by 17beta-estradiol 17-dehydrogenase / 3beta-hydroxysteroid 3-dehydrogenase: HSD17B7 (104499853).
(10) 4alpha-Methylzymosterol <=> 4alpha-Carboxy-5alpha-cholesta-8,24-dien-3beta-ol. 4alpha-Methylzymosterol + 6 Ferrocytochrome b5 + 3 Oxygen + 6 H+ <=> 4alpha-Carboxy-5alpha-cholesta-8,24-dien-3beta-ol + 6 Ferricytochrome b5 + 4 H2O (R12403, EC 1.14.18.9). Catalysed by methylsterol monooxygenase: MSMO1.
(11) 4alpha-Carboxy-5alpha-cholesta-8,24-dien-3beta-ol <=> Zymosterone. 4alpha-Carboxy-5alpha-cholesta-8,24-dien-3beta-ol + NADP+ <=> Zymosterone + NADPH + H+ + CO2 (R12404, EC 1.1.1.170). Catalysed by sterol-4alpha-carboxylate 3-dehydrogenase (decarboxylating): NSDHL.
(12) Zymosterone <=> Zymosterol. Zymosterone + NADPH + H+ <=> Zymosterol + NADP+ (R12405, EC 1.1.1.270). Catalysed by 17beta-estradiol 17-dehydrogenase / 3beta-hydroxysteroid 3-dehydrogenase: HSD17B7.
(13) Zymosterol <=> 5alpha-Cholest-8-en-3beta-ol. Zymosterol + NADPH + H+ <=> 5alpha-Cholest-8-en-3beta-ol + NADP+ (R07498, EC 1.3.1.72). Catalysed by Delta24-sterol reductase: DHCR24 (104489716).
(14) 5alpha-Cholest-8-en-3beta-ol <=> Lathosterol. Reaction R03353. No gene is listed for this step.
(15) Lathosterol <=> 7-Dehydrocholesterol. Lathosterol + 2 Ferrocytochrome b5 + Oxygen + 2 H+ <=> 7-Dehydrocholesterol + 2 Ferricytochrome b5 + 2 H2O (R07215, EC 1.14.19.20). Catalysed by Delta7-sterol 5-desaturase: SC5D (104500149).
(16) 7-Dehydrocholesterol <=> Cholesterol. Cholesterol + NAD+ <=> 7-Dehydrocholesterol + NADH + H+ (R01451, EC 1.3.1.21). Catalysed by 7-dehydrocholesterol reductase: DHCR7 (104491072). Alternatively: Cholesterol + NADP+ <=> 7-Dehydrocholesterol + NADPH + H+ (R01456, EC 1.3.1.21). Catalysed by 7-dehydrocholesterol reductase: DHCR7.

Citrate cycle (TCA cycle, Krebs cycle) (module M00009, partly present)
(1) Acetyl-CoA + Oxaloacetate <=> Citrate. Reaction R00351. No gene is listed for this step.
(2) Citrate <=> Isocitrate. Citrate <=> cis-Aconitate + H2O (R01325, EC 4.2.1.3). Catalysed by aconitate hydratase: ACO1 (104494916), ACO2 (104500104). Then: Isocitrate <=> cis-Aconitate + H2O (R01900, EC 4.2.1.3). Catalysed by aconitate hydratase: ACO1, ACO2. Alternatively: Citrate <=> Isocitrate (R01324, EC 4.2.1.3). Catalysed by aconitate hydratase: ACO1, ACO2.
(3) Isocitrate <=> 2-Oxoglutarate. Isocitrate + NADP+ <=> Oxalosuccinate + NADPH + H+ (R01899, EC 1.1.1.42). Catalysed by isocitrate dehydrogenase: IDH1 (104492062). Then: Oxalosuccinate <=> 2-Oxoglutarate + CO2 (R00268, EC 1.1.1.42). Catalysed by isocitrate dehydrogenase: IDH1. Alternatively: Isocitrate + NADP+ <=> 2-Oxoglutarate + CO2 + NADPH + H+ (R00267, EC 1.1.1.42). Catalysed by isocitrate dehydrogenase: IDH1. Alternatively: Isocitrate + NAD+ <=> 2-Oxoglutarate + CO2 + NADH + H+ (R00709, EC 1.1.1.41). Catalysed by isocitrate dehydrogenase (NAD+): IDH3A (104488171).
(4) 2-Oxoglutarate + Enzyme N6-(lipoyl)lysine => [Dihydrolipoyllysine-residue succinyltransferase] S-succinyldihydrolipoyllysine. 2-Oxoglutarate + Thiamin diphosphate <=> 3-Carboxy-1-hydroxypropyl-ThPP + CO2 (R00621, EC 1.2.4.2). Catalysed by 2-oxoglutarate dehydrogenase E1 component: OGDHL (104497818). Then: 3-Carboxy-1-hydroxypropyl-ThPP + Enzyme N6-(lipoyl)lysine <=> [Dihydrolipoyllysine-residue succinyltransferase] S-succinyldihydrolipoyllysine + Thiamin diphosphate (R03316, EC 1.2.4.2). Catalysed by 2-oxoglutarate dehydrogenase E1 component: OGDHL. Alternatively: 2-Oxoglutarate + Enzyme N6-(lipoyl)lysine <=> [Dihydrolipoyllysine-residue succinyltransferase] S-succinyldihydrolipoyllysine + CO2 (R01700, EC 1.2.4.2). Catalysed by 2-oxoglutarate dehydrogenase E1 component: OGDHL.
(5) [Dihydrolipoyllysine-residue succinyltransferase] S-succinyldihydrolipoyllysine => Succinyl-CoA + Enzyme N6-(dihydrolipoyl)lysine. Succinyl-CoA + Enzyme N6-(dihydrolipoyl)lysine <=> CoA + [Dihydrolipoyllysine-residue succinyltransferase] S-succinyldihydrolipoyllysine (R02570, EC 2.3.1.61). Catalysed by 2-oxoglutarate dehydrogenase E2 component (dihydrolipoamide succinyltransferase): DLST (104501893).
(6) Enzyme N6-(dihydrolipoyl)lysine <=> Enzyme N6-(lipoyl)lysine. Enzyme N6-(dihydrolipoyl)lysine + NAD+ <=> Enzyme N6-(lipoyl)lysine + NADH + H+ (R07618, EC 1.8.1.4). Catalysed by dihydrolipoyl dehydrogenase: DLD (104491300).
(7) Succinyl-CoA <=> Succinate. GTP + Succinate + CoA <=> GDP + Orthophosphate + Succinyl-CoA (R00432, EC 6.2.1.4). Catalysed by succinyl-CoA synthetase alpha subunit: SUCLG1 (104488220); succinyl-CoA synthetase beta subunit: SUCLG2 (104489337), SUCLA2 (104501214). Alternatively: ITP + Succinate + CoA <=> IDP + Orthophosphate + Succinyl-CoA (R00727, EC 6.2.1.4). Catalysed by succinyl-CoA synthetase alpha subunit: SUCLG1; succinyl-CoA synthetase beta subunit: SUCLG2, SUCLA2.
(8) Succinate <=> Fumarate. Quinone + Succinate <=> Hydroquinone + Fumarate (R02164, EC 1.3.5.1). Catalysed by succinate dehydrogenase (ubiquinone) flavoprotein subunit: SDHA (104488080); succinate dehydrogenase (ubiquinone) iron-sulfur subunit: SDHB (104497496); succinate dehydrogenase (ubiquinone) membrane anchor subunit: SDHD (104496435).
(9) Fumarate <=> (S)-Malate. (S)-Malate <=> Fumarate + H2O (R01082, EC 4.2.1.2). Catalysed by fumarate hydratase, class II: FH (104492326).
(10) (S)-Malate <=> Oxaloacetate. (S)-Malate + NAD+ <=> Oxaloacetate + NADH + H+ (R00342, EC 1.1.1.37). Catalysed by malate dehydrogenase: MDH1 (104502220); malate dehydrogenase: MDH2 (104492651).

De novo purine biosynthesis, PRPP + glutamine => IMP (module M00048, partly present)
(1) 5-Phospho-alpha-D-ribose 1-diphosphate + L-Glutamine <=> 5-Phosphoribosylamine. 5-Phosphoribosylamine + Diphosphate + L-Glutamate <=> L-Glutamine + 5-Phospho-alpha-D-ribose 1-diphosphate + H2O (R01072, EC 2.4.2.14). Catalysed by amidophosphoribosyltransferase: PPAT (104494914).
(2) 5-Phosphoribosylamine <=> 5'-Phosphoribosylglycinamide. ATP + 5-Phosphoribosylamine + Glycine <=> ADP + Orthophosphate + 5'-Phosphoribosylglycinamide (R04144, EC 6.3.4.13). Catalysed by phosphoribosylamine--glycine ligase / phosphoribosylglycinamide formyltransferase / phosphoribosylformylglycinamidine cyclo-ligase: GART (104489356), 104489357.
(3) 5'-Phosphoribosylglycinamide <=> 5'-Phosphoribosyl-N-formylglycinamide. 10-Formyltetrahydrofolate + 5'-Phosphoribosylglycinamide <=> Tetrahydrofolate + 5'-Phosphoribosyl-N-formylglycinamide (R04325, EC 2.1.2.2). Catalysed by phosphoribosylamine--glycine ligase / phosphoribosylglycinamide formyltransferase / phosphoribosylformylglycinamidine cyclo-ligase: GART, 104489357.
(4) 5'-Phosphoribosyl-N-formylglycinamide <=> 2-(Formamido)-N1-(5'-phosphoribosyl)acetamidine. Reaction R04463. No gene is listed for this step.
(5) 2-(Formamido)-N1-(5'-phosphoribosyl)acetamidine <=> Aminoimidazole ribotide. ATP + 2-(Formamido)-N1-(5'-phosphoribosyl)acetamidine <=> ADP + Orthophosphate + Aminoimidazole ribotide (R04208, EC 6.3.3.1). Catalysed by phosphoribosylamine--glycine ligase / phosphoribosylglycinamide formyltransferase / phosphoribosylformylglycinamidine cyclo-ligase: GART, 104489357.
(6) Aminoimidazole ribotide <=> 5-Carboxyamino-1-(5-phospho-D-ribosyl)imidazole. Reaction R07404. No gene is listed for this step.
(7) 5-Carboxyamino-1-(5-phospho-D-ribosyl)imidazole <=> 1-(5-Phospho-D-ribosyl)-5-amino-4-imidazolecarboxylate. Reaction R07405. No gene is listed for this step.
  Alternative to steps 6-7: Aminoimidazole ribotide <=> 1-(5-Phospho-D-ribosyl)-5-amino-4-imidazolecarboxylate. 1-(5-Phospho-D-ribosyl)-5-amino-4-imidazolecarboxylate <=> Aminoimidazole ribotide + CO2 (R04209, EC 4.1.1.21). Catalysed by phosphoribosylaminoimidazole carboxylase / phosphoribosylaminoimidazole-succinocarboxamide synthase: PAICS (104494915), 104498823.
(8) 1-(5-Phospho-D-ribosyl)-5-amino-4-imidazolecarboxylate <=> 1-(5'-Phosphoribosyl)-5-amino-4-(N-succinocarboxamide)-imidazole. ATP + 1-(5-Phospho-D-ribosyl)-5-amino-4-imidazolecarboxylate + L-Aspartate <=> ADP + Orthophosphate + 1-(5'-Phosphoribosyl)-5-amino-4-(N-succinocarboxamide)-imidazole (R04591, EC 6.3.2.6). Catalysed by phosphoribosylaminoimidazole carboxylase / phosphoribosylaminoimidazole-succinocarboxamide synthase: PAICS, 104498823.
(9) 1-(5'-Phosphoribosyl)-5-amino-4-(N-succinocarboxamide)-imidazole <=> 1-(5'-Phosphoribosyl)-5-amino-4-imidazolecarboxamide. 1-(5'-Phosphoribosyl)-5-amino-4-(N-succinocarboxamide)-imidazole <=> Fumarate + 1-(5'-Phosphoribosyl)-5-amino-4-imidazolecarboxamide (R04559, EC 4.3.2.2). Catalysed by adenylosuccinate lyase: ADSL.
(10) 1-(5'-Phosphoribosyl)-5-amino-4-imidazolecarboxamide <=> 1-(5'-Phosphoribosyl)-5-formamido-4-imidazolecarboxamide. 10-Formyltetrahydrofolate + 1-(5'-Phosphoribosyl)-5-amino-4-imidazolecarboxamide <=> Tetrahydrofolate + 1-(5'-Phosphoribosyl)-5-formamido-4-imidazolecarboxamide (R04560, EC 2.1.2.3). Catalysed by phosphoribosylaminoimidazolecarboxamide formyltransferase / IMP cyclohydrolase: ATIC (104490691).
(11) 1-(5'-Phosphoribosyl)-5-formamido-4-imidazolecarboxamide <=> IMP. IMP + H2O <=> 1-(5'-Phosphoribosyl)-5-formamido-4-imidazolecarboxamide (R01127, EC 3.5.4.10). Catalysed by phosphoribosylaminoimidazolecarboxamide formyltransferase / IMP cyclohydrolase: ATIC.

Leucine degradation, leucine => acetoacetate + acetyl-CoA (module M00036, partly present)
(1) L-Leucine <=> 4-Methyl-2-oxopentanoate. L-Leucine + 2-Oxoglutarate <=> 4-Methyl-2-oxopentanoate + L-Glutamate (R01090, EC 2.6.1.42). Catalysed by branched-chain amino acid aminotransferase: BCAT1 (104498106).
(2) 4-Methyl-2-oxopentanoate + Enzyme N6-(lipoyl)lysine => [Dihydrolipoyllysine-residue (2-methylpropanoyl)transferase] S-(3-methylbutanoyl)dihydrolipoyllysine. 4-Methyl-2-oxopentanoate + Thiamin diphosphate <=> 3-Methyl-1-hydroxybutyl-ThPP + CO2 (R07601, EC 1.2.4.4). Catalysed by 2-oxoisovalerate dehydrogenase E1 component subunit beta: BCKDHB (104496954). Then: 3-Methyl-1-hydroxybutyl-ThPP + Enzyme N6-(lipoyl)lysine <=> [Dihydrolipoyllysine-residue (2-methylpropanoyl)transferase] S-(3-methylbutanoyl)dihydrolipoyllysine + Thiamin diphosphate (R07602, EC 1.2.4.4). Catalysed by 2-oxoisovalerate dehydrogenase E1 component subunit beta: BCKDHB.
(3) [Dihydrolipoyllysine-residue (2-methylpropanoyl)transferase] S-(3-methylbutanoyl)dihydrolipoyllysine <=> 3-Methylbutanoyl-CoA + Enzyme N6-(dihydrolipoyl)lysine. 3-Methylbutanoyl-CoA + Enzyme N6-(dihydrolipoyl)lysine <=> CoA + [Dihydrolipoyllysine-residue (2-methylpropanoyl)transferase] S-(3-methylbutanoyl)dihydrolipoyllysine (R04097, EC 2.3.1.168). Catalysed by 2-oxoisovalerate dehydrogenase E2 component (dihydrolipoyl transacylase): DBT (104500439).
(4) Enzyme N6-(dihydrolipoyl)lysine <=> Enzyme N6-(lipoyl)lysine. Reaction R07618 (DLD), as in step 6 of module M00009.
(5) From the product of step 3: 3-Methylbutanoyl-CoA <=> 3-Methylcrotonyl-CoA. 3-Methylbutanoyl-CoA + FAD <=> 3-Methylcrotonyl-CoA + FADH2 (R04095, EC 1.3.8.4, 1.3.8.7). Catalysed by acyl-CoA dehydrogenase: ACADM; isovaleryl-CoA dehydrogenase: IVD (104491503).
(6) 3-Methylcrotonyl-CoA <=> 3-Methylglutaconyl-CoA. ATP + 3-Methylcrotonyl-CoA + HCO3- <=> ADP + Orthophosphate + 3-Methylglutaconyl-CoA (R04138, EC 6.4.1.4). Catalysed by 3-methylcrotonyl-CoA carboxylase alpha subunit: MCCC1 (104495443); 3-methylcrotonyl-CoA carboxylase beta subunit: MCCC2 (104495411), 104497808.
(7) 3-Methylglutaconyl-CoA <=> (S)-3-Hydroxy-3-methylglutaryl-CoA. (S)-3-Hydroxy-3-methylglutaryl-CoA <=> 3-Methylglutaconyl-CoA + H2O (R02085, EC 4.2.1.18). Catalysed by methylglutaconyl-CoA hydratase: AUH (104495383).
(8) (S)-3-Hydroxy-3-methylglutaryl-CoA <=> Acetoacetate. (S)-3-Hydroxy-3-methylglutaryl-CoA <=> Acetyl-CoA + Acetoacetate (R01360, EC 4.1.3.4). Catalysed by hydroxymethylglutaryl-CoA lyase: 104496912, HMGCL (104499166).

Methionine salvage pathway (module M00034, partly present)
(1) L-Methionine <=> S-Adenosyl-L-methionine. Orthophosphate + Diphosphate + S-Adenosyl-L-methionine <=> ATP + L-Methionine + H2O (R00177, EC 2.5.1.6). Catalysed by S-adenosylmethionine synthetase: MAT2B (104488507), 104496057.
(2) S-Adenosyl-L-methionine <=> S-Adenosylmethioninamine. S-Adenosyl-L-methionine + H+ <=> S-Adenosylmethioninamine + CO2 (R00178, EC 4.1.1.50). Catalysed by S-adenosylmethionine decarboxylase: AMD1 (104492741).
(3) S-Adenosylmethioninamine <=> 5'-Methylthioadenosine. S-Adenosylmethioninamine + Putrescine <=> 5'-Methylthioadenosine + Spermidine (R01920, EC 2.5.1.16). Catalysed by spermidine synthase: SRM (104488315).
(4) 5'-Methylthioadenosine <=> 5-Methylthio-D-ribose. Reaction R01401. No gene is listed for this step.
(5) 5-Methylthio-D-ribose <=> S-Methyl-5-thio-D-ribose 1-phosphate. Reaction R04143. No gene is listed for this step.
  Alternative to steps 4-5: 5'-Methylthioadenosine <=> S-Methyl-5-thio-D-ribose 1-phosphate. 5'-Methylthioadenosine + Orthophosphate <=> Adenine + S-Methyl-5-thio-D-ribose 1-phosphate (R01402, EC 2.4.2.28). Catalysed by 5'-methylthioadenosine phosphorylase: MTAP (104497014); purine-nucleoside/S-methyl-5'-thioadenosine phosphorylase / adenosine deaminase: LACC1.
(6) S-Methyl-5-thio-D-ribose 1-phosphate <=> S-Methyl-5-thio-D-ribulose 1-phosphate. Reaction R04420. No gene is listed for this step.
(7) S-Methyl-5-thio-D-ribulose 1-phosphate <=> 2,3-Diketo-5-methylthiopentyl-1-phosphate. S-Methyl-5-thio-D-ribulose 1-phosphate <=> 2,3-Diketo-5-methylthiopentyl-1-phosphate + H2O (R07392, EC 4.2.1.109). Catalysed by methylthioribulose-1-phosphate dehydratase: APIP (104489705).
(8) 2,3-Diketo-5-methylthiopentyl-1-phosphate <=> 2-Hydroxy-3-keto-5-methylthiopentenyl-1-phosphate. Reaction R07393. No gene is listed for this step.
(9) 2-Hydroxy-3-keto-5-methylthiopentenyl-1-phosphate <=> 1,2-Dihydroxy-5-(methylthio)pent-1-en-3-one. Reaction R07394. No gene is listed for this step.
  Alternative to steps 8-9: 2,3-Diketo-5-methylthiopentyl-1-phosphate <=> 1,2-Dihydroxy-5-(methylthio)pent-1-en-3-one. 2,3-Diketo-5-methylthiopentyl-1-phosphate + H2O <=> 1,2-Dihydroxy-5-(methylthio)pent-1-en-3-one + Orthophosphate (R07395, EC 3.1.3.77). Catalysed by enolase-phosphatase E1: ENOPH1 (104498006).
(10) 1,2-Dihydroxy-5-(methylthio)pent-1-en-3-one <=> 4-Methylthio-2-oxobutanoic acid. 1,2-Dihydroxy-5-(methylthio)pent-1-en-3-one + Oxygen <=> 4-Methylthio-2-oxobutanoic acid + Formate (R07364, EC 1.13.11.54). Catalysed by 1,2-dihydroxy-3-keto-5-methylthiopentene dioxygenase: ADI1 (104497639).
(11) 4-Methylthio-2-oxobutanoic acid <=> L-Methionine. 4-Methylthio-2-oxobutanoic acid + L-Glutamate <=> L-Methionine + 2-Oxoglutarate (R07396, EC 2.6.1.5). Catalysed by tyrosine aminotransferase: TAT.

Photorespiration (module M00532, partly present)
(1) D-Ribulose 1,5-bisphosphate <=> 2-Phosphoglycolate + 3-Phospho-D-glycerate. Reaction R03140. No gene is listed for this step.
(2) 2-Phosphoglycolate <=> Glycolate. Reaction R01334. No gene is listed for this step.
(3) Glycolate + Oxygen <=> Glyoxylate + Hydrogen peroxide (R00475, EC 1.1.3.15). Catalysed by (S)-2-hydroxy-acid oxidase: HAO1 (104488883), HAO2 (104498261).
(4) Hydrogen peroxide => Oxygen. 2 Hydrogen peroxide <=> Oxygen + 2 H2O (R00009, EC 1.11.1.6). Catalysed by catalase: CAT (104492897).
(5) From the product of step 3: Glyoxylate + L-Glutamate <=> 2-Oxoglutarate + Glycine. Glycine + 2-Oxoglutarate <=> Glyoxylate + L-Glutamate (R00372, EC 2.6.1.44). Catalysed by alanine-glyoxylate transaminase / (R)-3-amino-2-methylpropionate-pyruvate transaminase: AGXT2 (104492715); alanine-glyoxylate transaminase / serine-glyoxylate transaminase / serine-pyruvate transaminase: AGXT (104494553).
  Alternative to step 5: Glyoxylate <=> Glycine. L-Alanine + Glyoxylate <=> Pyruvate + Glycine (R00369, EC 2.6.1.44). Catalysed by alanine-glyoxylate transaminase / (R)-3-amino-2-methylpropionate-pyruvate transaminase: AGXT2; alanine-glyoxylate transaminase / serine-glyoxylate transaminase / serine-pyruvate transaminase: AGXT.
(6) Glycine <=> L-Serine. Reaction R00945 (SHMT1), as in step 1 of module M00141.
(7) L-Serine + Glyoxylate <=> Hydroxypyruvate + Glycine (R00588, EC 2.6.1.45). Catalysed by alanine-glyoxylate transaminase / serine-glyoxylate transaminase / serine-pyruvate transaminase: AGXT.
(8) Hydroxypyruvate <=> D-Glycerate. D-Glycerate + NAD+ <=> Hydroxypyruvate + NADH + H+ (R01388, EC 1.1.1.81). Catalysed by glyoxylate/hydroxypyruvate reductase: GRHPR (104496886). Alternatively: D-Glycerate + NADP+ <=> Hydroxypyruvate + NADPH + H+ (R01392, EC 1.1.1.79, 1.1.1.81). Catalysed by glyoxylate/hydroxypyruvate reductase: GRHPR.
(9) D-Glycerate <=> 3-Phospho-D-glycerate. Reaction R01514. No gene is listed for this step.
(10) From the product of step 7: Glycine <=> Ammonia. Glycine + Tetrahydrofolate + NAD+ <=> 5,10-Methylenetetrahydrofolate + Ammonia + CO2 + NADH + H+ (R01221, EC 1.4.1.27). Catalysed by dihydrolipoyl dehydrogenase: DLD; glycine cleavage system H protein: GCSH (104496948).

O-glycan biosynthesis, mannose type (core M3) (module M00872, partly present)
(1) Dolichyl phosphate D-mannose + [Protein]-L-serine <=> (Man)1 (Ser/Thr)1. Dolichyl phosphate D-mannose + [Protein]-L-serine <=> Dolichyl phosphate + G13027 (R07620, EC 2.4.1.109). Catalysed by dolichyl-phosphate-mannose-protein mannosyltransferase: POMT2 (104489719), POMT1 (104495543).
(2) (Man)1 (Ser/Thr)1 <=> (GlcNAc)1 (Man)1 (Ser/Thr)1. UDP-N-acetyl-D-glucosamine + G13027 <=> UDP + G13087 (R11407, EC 2.4.1.312). Catalysed by protein O-mannose beta-1,4-N-acetylglucosaminyltransferase: POMGNT2 (104494938).
(3) (GlcNAc)1 (Man)1 (Ser/Thr)1 <=> O-mannose core M3. Reaction R12292. No gene is listed for this step.
(4) O-mannose core M3 <=> Phospho-core M3. O-mannose core M3 + ATP <=> Phospho-core M3 + ADP (R12293, EC 2.7.1.183). Catalysed by glycoprotein-mannosyl O6-kinase: POMK (104490289).
(5) New starting compound: CTP + D-Ribitol 5-phosphate <=> CDP-ribitol. CTP + D-Ribitol 5-phosphate <=> Diphosphate + CDP-ribitol (R02921, EC 2.7.7.40). Catalysed by D-ribitol-5-phosphate cytidylyltransferase: CRPPA (104493896).
(6) CDP-ribitol + Phospho-core M3 <=> (GalNAc)1 (GlcNAc)1 (Man)1 (Rib-ol)1 (P)2 (Ser/Thr)1. Phospho-core M3 + CDP-ribitol <=> G13093 + CMP (R12294, EC 2.7.8.-). Catalysed by fukutin: FKTN (104489999).
(7) (GalNAc)1 (GlcNAc)1 (Man)1 (Rib-ol)1 (P)2 (Ser/Thr)1 <=> (GalNAc)1 (GlcNAc)1 (Man)1 (Rib-ol)2 (P)3 (Ser/Thr)1. Reaction R12295. No gene is listed for this step.
(8) (GalNAc)1 (GlcNAc)1 (Man)1 (Rib-ol)2 (P)3 (Ser/Thr)1 <=> (GalNAc)1 (GlcNAc)1 (Man)1 (Rib-ol)2 (Xyl)1 (P)3 (Ser/Thr)1. UDP-D-xylose + G13094 <=> UDP + G13095 (R12244, EC 2.4.2.61). Catalysed by alpha-dystroglycan beta1,4-xylosyltransferase: RXYLT1 (104490764).
(9) (GalNAc)1 (GlcNAc)1 (Man)1 (Rib-ol)2 (Xyl)1 (P)3 (Ser/Thr)1 <=> (GalNAc)1 (GlcA)1 (GlcNAc)1 (Man)1 (Rib-ol)2 (Xyl)1 (P)3 (Ser/Thr)1. Reaction R12296. No gene is listed for this step.
(10) (GalNAc)1 (GlcA)1 (GlcNAc)1 (Man)1 (Rib-ol)2 (Xyl)1 (P)3 (Ser/Thr)1 <=> (GalNAc)1 (GlcA)1 (GlcNAc)1 (Man)1 (Rib-ol)2 (Xyl)2 (P)3 (Ser/Thr)1. G13096 + UDP-D-xylose <=> G13097 + UDP (R12297, EC 2.4.2.-). Catalysed by glycosyltransferase-like protein LARGE: 104500237.
(11) (GalNAc)1 (GlcA)1 (GlcNAc)1 (Man)1 (Rib-ol)2 (Xyl)2 (P)3 (Ser/Thr)1 <=> (GalNAc)1 (GlcA)2 (GlcNAc)1 (Man)1 (Rib-ol)2 (Xyl)2 (P)3 (Ser/Thr)1. G13097 + UDP-D-glucuronate <=> G13098 + UDP (R12298, EC 2.4.1.-). Catalysed by glycosyltransferase-like protein LARGE: 104500237.

Lysine degradation, lysine => saccharopine => acetoacetyl-CoA (module M00032, partly present)
(1) L-Lysine <=> N6-(L-1,3-Dicarboxypropyl)-L-lysine. N6-(L-1,3-Dicarboxypropyl)-L-lysine + NADP+ + H2O <=> L-Lysine + 2-Oxoglutarate + NADPH + H+ (R00716, EC 1.5.1.8). Catalysed by alpha-aminoadipic semialdehyde synthase: AASS (104496765).
(2) N6-(L-1,3-Dicarboxypropyl)-L-lysine <=> L-2-Aminoadipate 6-semialdehyde. N6-(L-1,3-Dicarboxypropyl)-L-lysine + NAD+ + H2O <=> L-Glutamate + L-2-Aminoadipate 6-semialdehyde + NADH + H+ (R02313, EC 1.5.1.9). Catalysed by alpha-aminoadipic semialdehyde synthase: AASS.
(3) L-2-Aminoadipate 6-semialdehyde <=> L-2-Aminoadipate. Reaction R03102 or R03103. No gene is listed for this step.
(4) L-2-Aminoadipate <=> 2-Oxoadipate. L-2-Aminoadipate + 2-Oxoglutarate <=> 2-Oxoadipate + L-Glutamate (R01939, EC 2.6.1.39). Catalysed by kynurenine/2-aminoadipate aminotransferase: 104488300.
(5) 2-Oxoadipate + Enzyme N6-(lipoyl)lysine => [Dihydrolipoyllysine-residue succinyltransferase] S-glutaryldihydrolipoyllysine. 2-Oxoadipate + Enzyme N6-(lipoyl)lysine <=> [Dihydrolipoyllysine-residue succinyltransferase] S-glutaryldihydrolipoyllysine + CO2 (R01940, EC 1.2.4.-). Catalysed by 2-oxoadipate dehydrogenase E1 component: DHTKD1 (104489135). Alternatively: 2-Oxoadipate + Thiamin diphosphate <=> 4-Carboxy-1-hydroxybutyryl-ThPP + CO2 (R13166, EC 1.2.4.-). Catalysed by 2-oxoadipate dehydrogenase E1 component: DHTKD1. Then: 4-Carboxy-1-hydroxybutyryl-ThPP + Enzyme N6-(lipoyl)lysine <=> [Dihydrolipoyllysine-residue succinyltransferase] S-glutaryldihydrolipoyllysine + Thiamin diphosphate (R13167, EC 1.2.4.-). Catalysed by 2-oxoadipate dehydrogenase E1 component: DHTKD1.
(6) [Dihydrolipoyllysine-residue succinyltransferase] S-glutaryldihydrolipoyllysine => Glutaryl-CoA. Glutaryl-CoA + Enzyme N6-(dihydrolipoyl)lysine <=> CoA + [Dihydrolipoyllysine-residue succinyltransferase] S-glutaryldihydrolipoyllysine (R02571, EC 2.3.1.61). Catalysed by 2-oxoglutarate dehydrogenase E2 component (dihydrolipoamide succinyltransferase): DLST.
  Alternative to steps 5-6: 2-Oxoadipate <=> Glutaryl-CoA. 2-Oxoadipate + CoA + NAD+ <=> Glutaryl-CoA + CO2 + NADH + H+ (R01933, EC 1.2.1.-). Catalysed by dihydrolipoyl dehydrogenase: DLD; 2-oxoglutarate dehydrogenase E2 component (dihydrolipoamide succinyltransferase): DLST; 2-oxoadipate dehydrogenase E1 component: DHTKD1.
(7) New starting compound: Enzyme N6-(dihydrolipoyl)lysine <=> Enzyme N6-(lipoyl)lysine. Reaction R07618 (DLD), as in step 6 of module M00009.
(8) From the product of step 6: Glutaryl-CoA <=> Crotonoyl-CoA. Reaction R02488. No gene is listed for this step.
(9) Crotonoyl-CoA <=> (S)-3-Hydroxybutanoyl-CoA. Reaction R03026 (ECHS1, EHHADH, HADHA), as in step 26 of module M00087.
(10) (S)-3-Hydroxybutanoyl-CoA <=> Acetoacetyl-CoA. Reaction R01975 (HADH, EHHADH), as in step 27 of module M00087.

GPI-anchor biosynthesis, core oligosaccharide (module M00065, partly present)
(1) 1-Phosphatidyl-D-myo-inositol <=> (GlcNAc)1 (Ino-P)1. UDP-N-acetyl-D-glucosamine + 1-Phosphatidyl-D-myo-inositol <=> UDP + G00143 (R05916, EC 2.4.1.198). Catalysed by phosphatidylinositol N-acetylglucosaminyltransferase subunit A: PIGA (104502284); phosphatidylinositol N-acetylglucosaminyltransferase subunit H: PIGH (104497414); phosphatidylinositol N-acetylglucosaminyltransferase subunit C: PIGC (104495094); phosphatidylinositol N-acetylglucosaminyltransferase subunit Q: PIGQ (104498310); phosphatidylinositol N-acetylglucosaminyltransferase subunit P: PIGP (104499345); dolichol phosphate-mannose biosynthesis regulatory protein: DPM2 (104501076); phosphatidylinositol N-acetylglucosaminyltransferase subunit Y: PIGY (104489285).
(2) (GlcNAc)1 (Ino-P)1 <=> (GlcN)1 (Ino-P)1. Reaction R05917. No gene is listed for this step.
(3) (GlcN)1 (Ino-P)1 <=> (GlcN)1 (Ino(acyl)-P)1. G00144 + Palmitoyl-CoA <=> G00145 + CoA (R05918, EC 2.3.-.-). Catalysed by glucosaminylphosphatidylinositol acyltransferase: PIGW (104499156).
(4) (GlcN)1 (Ino(acyl)-P)1 <=> (GlcN)1 (Ino(acyl)-P)1 (Man)1. Dolichyl phosphate D-mannose + G00145 <=> Dolichyl phosphate + G00146 (R05919, EC 2.4.1.-). Catalysed by GPI mannosyltransferase 1 subunit M: PIGM (104495581); GPI mannosyltransferase 1 subunit X: PIGX (104498627).
(5) (GlcN)1 (Ino(acyl)-P)1 (Man)1 <=> (GlcN)1 (Ino(acyl)-P)1 (Man)2. G00146 + Dolichyl phosphate D-mannose <=> G13128 + Dolichyl phosphate (R12350, EC 2.4.1.-). Catalysed by GPI mannosyltransferase 2: PIGV (104489583).
(6) (GlcN)1 (Ino(acyl)-P)1 (Man)2 <=> (GlcN)1 (Ino(acyl)-P)1 (Man)2 (EtN)1 (P)1. Reaction R12351. No gene is listed for this step.
(7) (GlcN)1 (Ino(acyl)-P)1 (Man)2 (EtN)1 (P)1 <=> (GlcN)1 (Ino(acyl)-P)1 (Man)3 (EtN)1 (P)1. Dolichyl phosphate D-mannose + G00148 <=> Dolichyl phosphate + G00149 (R05922, EC 2.4.1.-). Catalysed by GPI mannosyltransferase 3: PIGB (104490409).
(8) (GlcN)1 (Ino(acyl)-P)1 (Man)3 (EtN)1 (P)1 <=> (GlcN)1 (Ino(acyl)-P)1 (Man)3 (EtN)2 (P)2. Phosphatidylethanolamine + G00149 <=> 1,2-Diacyl-sn-glycerol + G13044 (R08107, EC 2.7.-.-). Catalysed by GPI ethanolamine phosphate transferase 2/3 subunit F: PIGF (104496840); GPI ethanolamine phosphate transferase 3 subunit O: PIGO (104498952).
(9) (GlcN)1 (Ino(acyl)-P)1 (Man)3 (EtN)2 (P)2 <=> (GlcN)1 (Ino(acyl)-P)1 (Man)3 (EtN)3 (P)3. Phosphatidylethanolamine + G13044 <=> 1,2-Diacyl-sn-glycerol + G13152 (R12702, EC 2.7.-.-). Catalysed by GPI ethanolamine phosphate transferase 2/3 subunit F: PIGF; ethanolamine phosphate transferase 2 subunit G: PIGG (104492166).

Glucuronate pathway (uronate pathway) (module M00014, partly present)
(1) UDP-glucose <=> UDP-glucuronate. UDP-glucose + H2O + 2 NAD+ <=> UDP-glucuronate + 2 NADH + 2 H+ (R00286, EC 1.1.1.22). Catalysed by UDPglucose 6-dehydrogenase: UGDH (104501144).
(2) UDP-glucuronate <=> beta-D-Glucuronoside. UDP-glucuronate + ROH <=> UDP + beta-D-Glucuronoside (R01383, EC 2.4.1.17). Catalysed by glucuronosyltransferase: 104489639, UGT1A1 (104496302), 104499975, 104499979, 104499981.
(3) beta-D-Glucuronoside <=> D-Glucuronate. Reaction R01478. No gene is listed for this step.
(4) D-Glucuronate <=> L-Gulonate. L-Gulonate + NADP+ <=> D-Glucuronate + NADPH + H+ (R01481, EC 1.1.1.2). Catalysed by alcohol dehydrogenase (NADP+): AKR1A1 (104489362).
(5) L-Gulonate <=> 3-Dehydro-L-gulonate. L-Gulonate + NAD+ <=> 3-Dehydro-L-gulonate + NADH + H+ (R02640, EC 1.1.1.45). Catalysed by L-gulonate 3-dehydrogenase: CRYL1 (104495516).
(6) 3-Dehydro-L-gulonate <=> L-Xylulose. Reaction R01905. No gene is listed for this step.
(7) L-Xylulose <=> Xylitol. Xylitol + NADP+ <=> L-Xylulose + NADPH + H+ (R01904, EC 1.1.1.10). Catalysed by L-xylulose reductase: DCXR (104493343).
(8) Xylitol <=> D-Xylulose. Xylitol + NAD+ <=> D-Xylulose + NADH + H+ (R01896, EC 1.1.1.14). Catalysed by L-iditol 2-dehydrogenase: SORD (104490397).
(9) D-Xylulose <=> D-Xylulose 5-phosphate. ATP + D-Xylulose <=> ADP + D-Xylulose 5-phosphate (R01639, EC 2.7.1.17). Catalysed by xylulokinase: XYLB (104493888).

Ubiquinone biosynthesis, eukaryotes, 4-hydroxybenzoate + polyprenyl-PP => ubiquinone (module M00128, partly present)
(1) 4-Hydroxybenzoate + all-trans-Polyprenyl diphosphate <=> 4-Hydroxy-3-polyprenylbenzoate. all-trans-Polyprenyl diphosphate + 4-Hydroxybenzoate <=> 4-Hydroxy-3-polyprenylbenzoate + Diphosphate (R05000, EC 2.5.1.39). Catalysed by 4-hydroxybenzoate polyprenyltransferase: COQ2 (104498925).
(2) 4-Hydroxy-3-polyprenylbenzoate <=> 3,4-Dihydroxy-5-polyprenylbenzoate. 4-Hydroxy-3-polyprenylbenzoate + 2 Reduced [2Fe-2S] ferredoxin + Oxygen + 2 H+ <=> 3,4-Dihydroxy-5-polyprenylbenzoate + 2 Oxidized [2Fe-2S] ferredoxin + H2O (R08770, EC 1.14.15.45). Catalysed by 4-hydroxy-3-polyprenylbenzoate 5-hydroxylase / 2-methoxy-6-polyprenylphenol 4-hydroxylase: 104488147.
(3) 3,4-Dihydroxy-5-polyprenylbenzoate <=> 3-Methoxy-4-hydroxy-5-polyprenylbenzoate. 3,4-Dihydroxy-5-polyprenylbenzoate + S-Adenosyl-L-methionine <=> 3-Methoxy-4-hydroxy-5-polyprenylbenzoate + S-Adenosyl-L-homocysteine (R08771, EC 2.1.1.114). Catalysed by polyprenyldihydroxybenzoate methyltransferase / 3-demethylubiquinol 3-O-methyltransferase: COQ3 (104488323).
(4) 3-Methoxy-4-hydroxy-5-polyprenylbenzoate <=> 2-Polyprenyl-6-methoxyphenol. 3-Methoxy-4-hydroxy-5-polyprenylbenzoate <=> 2-Polyprenyl-6-methoxyphenol + CO2 (R08772, EC 4.1.1.130). Catalysed by 4-hydroxy-3-methoxy-5-polyprenylbenzoate decarboxylase: COQ4 (104496482).
(5) 2-Polyprenyl-6-methoxyphenol <=> 2-Methoxy-6-all-trans-polyprenyl-1,4-benzoquinol. 2-Polyprenyl-6-methoxyphenol + 2 Reduced [2Fe-2S] ferredoxin + Oxygen + 2 H+ <=> 2-Methoxy-6-all-trans-polyprenyl-1,4-benzoquinol + 2 Oxidized [2Fe-2S] ferredoxin + H2O (R13426, EC 1.14.15.46). Catalysed by 4-hydroxy-3-polyprenylbenzoate 5-hydroxylase / 2-methoxy-6-polyprenylphenol 4-hydroxylase: 104488147.
(6) 2-Methoxy-6-all-trans-polyprenyl-1,4-benzoquinol <=> 5-Methoxy-2-methyl-3-(all-trans-polyprenyl)benzene-1,4-diol. Reaction R09737. No gene is listed for this step.
(7) 5-Methoxy-2-methyl-3-(all-trans-polyprenyl)benzene-1,4-diol => 2-Polyprenyl-3-methyl-6-methoxy-1,4-benzoquinone. Reaction R13456. No gene is listed for this step.
(8) 2-Polyprenyl-3-methyl-6-methoxy-1,4-benzoquinone <=> 2-Polyprenyl-3-methyl-5-hydroxy-6-methoxy-1,4-benzoquinone. 2-Polyprenyl-3-methyl-6-methoxy-1,4-benzoquinone + NADH + Oxygen <=> 2-Polyprenyl-3-methyl-5-hydroxy-6-methoxy-1,4-benzoquinone + NAD+ + H2O (R13408, EC 1.14.13.253). Catalysed by 3-demethoxyubiquinone 3-hydroxylase (NADH): COQ7 (104488257).
(9) 2-Polyprenyl-3-methyl-5-hydroxy-6-methoxy-1,4-benzoquinone <=> Ubiquinone. 2-Polyprenyl-3-methyl-5-hydroxy-6-methoxy-1,4-benzoquinone + S-Adenosyl-L-methionine <=> Ubiquinone + S-Adenosyl-L-homocysteine (R08781, EC 2.1.1.64). Catalysed by polyprenyldihydroxybenzoate methyltransferase / 3-demethylubiquinol 3-O-methyltransferase: COQ3.

Ascorbate biosynthesis, animals, glucose-1P => ascorbate (module M00129, partly present)
(1) D-Glucose 1-phosphate <=> UDP-glucose. Reaction R00289 (UGP2), as in step 3 of module M00549.
(2) UDP-glucose <=> UDP-glucuronate. Reaction R00286 (UGDH), as in step 1 of module M00014.
(3) UDP-glucuronate <=> beta-D-Glucuronoside. Reaction R01383 (104489639, UGT1A1, 104499975, 104499979, 104499981), as in step 2 of module M00014.
(4) beta-D-Glucuronoside <=> D-Glucuronate. Reaction R01478. No gene is listed for this step.
(5) D-Glucuronate <=> L-Gulonate. Reaction R01481 (AKR1A1), as in step 4 of module M00014.
